One subsystem of kegg_model (ArnaudBelcour/kegg2bipartitegraph), a genome-scale metabolic model of an organism or community that the file does not name: 4 reactions and 1 gene.

1. Iodide:hydrogen-peroxide oxidoreductase
   2 3,5-Diiodo-L-tyrosine + Hydrogen peroxide → Thyroxine + Dehydroalanine + 2 H2O  (cytosol)
   Genes: K00431

2. Iodide:hydrogen-peroxide oxidoreductase
   Hydroiodic acid + 3,5-Diiodo-L-tyrosine → 3-Iodo-L-tyrosine + Iodine  (cytosol)
   Genes: K00431

3. Iodide:hydrogen-peroxide oxidoreductase
   Hydroiodic acid + 3-Iodo-L-tyrosine → Iodine + L-Tyrosine  (cytosol)
   Genes: K00431

4. Iodide:hydrogen-peroxide oxidoreductase
   3-Iodo-L-tyrosine + 3,5-Diiodo-L-tyrosine + Hydrogen peroxide → Triiodothyronine + Dehydroalanine + 2 H2O  (cytosol)
   Genes: K00431

Subsystem: Thyroid hormone biosynthesis, tyrosine => triiodothyronine/thyroxine